A KEGG organism pathway
Organism: Synechococcus sp. WH 8103 (Prokaryotes > Bacteria > Cyanobacteriota > Synechococcus)
The steps and any description are KEGG's general ones. This genome's genes are matched to them by orthology.

Reaction sequence 1:
Step 1: L-Aspartate => Iminoaspartate. L-Aspartate + Oxygen <=> Iminoaspartate + Hydrogen peroxide (R00481, EC 1.4.3.16). Catalysed by L-aspartate oxidase: nadB (SynWH8103_02522).
Step 2: Iminoaspartate => Quinolinate. Quinolinate + 2 H2O + Orthophosphate <=> Iminoaspartate + Glycerone phosphate (R04292, EC 2.5.1.72). Catalysed by quinolinate synthase: nadA (SynWH8103_01461).
Step 3: Quinolinate => Nicotinate D-ribonucleotide. Nicotinate D-ribonucleotide + Diphosphate + CO2 <=> Quinolinate + 5-Phospho-alpha-D-ribose 1-diphosphate (R03348, EC 2.4.2.19). Catalysed by nicotinate-nucleotide pyrophosphorylase (carboxylating): nadC (SynWH8103_02662).
Step 4: Nicotinate D-ribonucleotide <=> Deamino-NAD+. ATP + Nicotinate D-ribonucleotide <=> Diphosphate + Deamino-NAD+ (R03005, EC 2.7.7.18). Catalysed by nicotinate-nucleotide adenylyltransferase: nadD (SynWH8103_00582).
Step 5: Deamino-NAD+ => NAD+. ATP + Deamino-NAD+ + L-Glutamine + H2O <=> AMP + Diphosphate + NAD+ + L-Glutamate (R00257, EC 6.3.5.1). Catalysed by NAD+ synthase (glutamine-hydrolysing): nadE (SynWH8103_00581).

Further reactions:
  Nicotinate D-ribonucleotide => Nicotinate D-ribonucleoside. Nicotinate D-ribonucleotide + H2O <=> Nicotinate D-ribonucleoside + Orthophosphate (R03346, EC 3.1.3.5). Catalysed by 5'/3'-nucleotidase: surE (SynWH8103_01828); 5'-nucleotidase / UDP-sugar diphosphatase: SynWH8103_02749.
  Nicotinamide D-ribonucleotide <=> NAD+. ATP + Nicotinamide D-ribonucleotide <=> Diphosphate + NAD+ (R00137, EC 2.7.7.18). Catalysed by nicotinate-nucleotide adenylyltransferase: nadD.
  NAD+ => NADP+. ATP + NAD+ <=> ADP + NADP+ (R00104, EC 2.7.1.23). Catalysed by NAD+ kinase: nadK (SynWH8103_02608), SynWH8103_01825.
  NAD+ <=> NADP+. NADPH + NAD+ + H+ <=> NADP+ + NADH + H+ (R13176, EC 7.1.1.1). Catalysed by proton-translocating NAD(P)+ transhydrogenase subunit alpha: SynWH8103_00793, SynWH8103_00794; proton-translocating NAD(P)+ transhydrogenase subunit beta: SynWH8103_00795.
  Nicotinamide D-ribonucleotide => Nicotinamide-beta-riboside. Nicotinamide D-ribonucleotide + H2O <=> Nicotinamide-beta-riboside + Orthophosphate (R02323, EC 3.1.3.5). Catalysed by 5'/3'-nucleotidase: surE; 5'-nucleotidase / UDP-sugar diphosphatase: SynWH8103_02749.

This pathway is Nicotinate and nicotinamide metabolism - Synechococcus sp. WH 8103.
KEGG pathway synw00760
Class: Metabolism > Metabolism of cofactors and vitamins

Modules complete in this genome:
  NAD biosynthesis, aspartate => quinolinate => NAD (M00115)
